# Sulfur cycle - Mycolicibacter hiberniae
KEGG pathway mhib01320
Organism: Mycolicibacter hiberniae (Prokaryotes > Bacteria > Actinomycetota > Mycolicibacter)
Derived from the reference map by orthology, which does not show that the pathway is active here.
Class: Pathway map

## Assimilatory sulfate reduction, sulfate => H2S (module M00176, complete in this genome)
1. Sulfate => Adenylyl sulfate. ATP + Sulfate <=> Diphosphate + Adenylyl sulfate (R00529, EC 2.7.7.4). Catalysed by bifunctional enzyme CysN/CysC: cysNC (MHIB_07650); sulfate adenylyltransferase subunit 2: cysD (MHIB_07640).
2. Adenylyl sulfate => 3'-Phosphoadenylyl sulfate. ATP + Adenylyl sulfate <=> ADP + 3'-Phosphoadenylyl sulfate (R00509, EC 2.7.1.25). Catalysed by bifunctional enzyme CysN/CysC: cysNC.
3. 3'-Phosphoadenylyl sulfate => Sulfite. Thioredoxin + 3'-Phosphoadenylyl sulfate <=> Thioredoxin disulfide + Sulfite + Adenosine 3',5'-bisphosphate (R02021, EC 1.8.4.8). Catalysed by phosphoadenosine phosphosulfate reductase: cysH (MHIB_09700).
4. Sulfite => Hydrogen sulfide. Hydrogen sulfide + 6 Oxidized ferredoxin + 3 H2O <=> Sulfite + 6 Reduced ferredoxin + 6 H+ (R00859, EC 1.8.7.1). Catalysed by sulfite reductase (ferredoxin): sir (MHIB_09710).

## Further reactions
Hydrogen sulfide => L-Cysteine. O-Acetyl-L-serine + Hydrogen sulfide <=> L-Cysteine + Acetate (R00897, EC 2.5.1.47). Catalysed by cysteine synthase: MHIB_31880.

## Modules complete in this genome
Cysteine biosynthesis, serine => cysteine (M00021)
Assimilatory sulfate reduction, sulfate => H2S (M00176)
